EMBL GEMs Arsenophonus endosymbiont str Hangzhou of Nilaparvata lugens: Cofactor and Prosthetic Group Biosynthesis
Organism: Arsenophonus endosymbiont str Hangzhou of Nilaparvata lugens
158 reactions and 143 genes.
The model file names no subsystems; reactions are grouped by the subsystem or pathway that their identifiers have in BiGG, VMH, KEGG or MetaCyc, so a group may be only a fragment of its pathway.

1. 4-amino-4-deoxychorismate synthase (ADCS), EC 2.6.1.85
   Chorismate + L-Glutamine -> 4-amino-4-deoxychorismate + L-Glutamate  (cytosol)
   Genes: WP_032115950.1 and WP_032116087.1

2. 4-aminobenzoate synthase (ADCL), EC 4.1.3.38
   4-amino-4-deoxychorismate -> 4-Aminobenzoate + H+ + Pyruvate  (cytosol)
   Genes: WP_032114616.1 or WP_032114617.1

3. Dihydropteroate synthase (DHPS2), EC 2.5.1.15
   4-Aminobenzoate + 6-hydroxymethyl-dihydropterin pyrophosphate -> Dihydropteroate + Diphosphate  (cytosol)
   Genes: WP_032114387.1

4. Dihydrofolate synthase (DHFS), EC 6.3.2.17
   ATP + Dihydropteroate + L-Glutamate -> ADP + 7,8-Dihydrofolate + H+ + Phosphate  (cytosol)
   Genes: WP_032114815.1

5. Dihydrofolate reductase (DHFR), EC 1.5.1.3
   7,8-Dihydrofolate + H+ + NADPH <-> NADP+ + 5,6,7,8-Tetrahydrofolate  (cytosol)
   Genes: WP_032114533.1

6. 1-deoxy-D-xylulose 5-phosphate synthase (DXPS), EC 2.2.1.7
   Glyceraldehyde 3-phosphate + H+ + Pyruvate -> CO2 + 1-deoxy-D-xylulose 5-phosphate  (cytosol)
   Genes: WP_032115111.1

7. 1-deoxy-D-xylulose reductoisomerase (DXPRIi), EC 1.1.1.267
   1-deoxy-D-xylulose 5-phosphate + H+ + NADPH -> 2-C-methyl-D-erythritol 4-phosphate + NADP+  (cytosol)
   Genes: WP_032115725.1

8. 2-C-methyl-D-erythritol 4-phosphate cytidylyltransferase (MEPCT), EC 2.7.7.60
   2-C-methyl-D-erythritol 4-phosphate + CTP + H+ -> 4-(cytidine 5'-diphospho)-2-C-methyl-D-erythritol + Diphosphate  (cytosol)
   Genes: WP_032115466.1

9. 4-(cytidine 5'-diphospho)-2-C-methyl-D-erythritol kinase (CDPMEK), EC 2.7.1.148
   4-(cytidine 5'-diphospho)-2-C-methyl-D-erythritol + ATP -> 2-phospho-4-(cytidine 5'-diphospho)-2-C-methyl-D-erythritol + ADP + H+  (cytosol)
   Genes: WP_032115928.1

10. 2-C-methyl-D-erythritol 2,4-cyclodiphosphate synthase (MECDPS), EC 4.6.1.12
   2-phospho-4-(cytidine 5'-diphospho)-2-C-methyl-D-erythritol -> 2-C-methyl-D-erythritol 2,4-cyclodiphosphate + CMP  (cytosol)
   Genes: WP_032115465.1

11. 2C-methyl-D-erythritol 2,4 cyclodiphosphate dehydratase (MECDPDH2)
   2-C-methyl-D-erythritol 2,4-cyclodiphosphate + NADH -> 1-hydroxy-2-methyl-2-(E)-butenyl 4-diphosphate + H2O + NAD+  (cytosol)
   Genes: WP_032114741.1

12. 1-hydroxy-2-methyl-2-(E)-butenyl 4-diphosphate reductase (dmpp) (DMPPS), EC 1.17.1.2
   H+ + 1-hydroxy-2-methyl-2-(E)-butenyl 4-diphosphate + NADH -> Dimethylallyl diphosphate + H2O + NAD+  (cytosol)
   Genes: WP_032115090.1 or WP_032116362.1

13. Dimethylallyltranstransferase (DMATT), EC 2.5.1.1
   Dimethylallyl diphosphate + Isopentenyl diphosphate -> Geranyl diphosphate + Diphosphate  (cytosol)
   Genes: WP_032115112.1

14. Geranyltranstransferase (GRTT), EC 2.5.1.10
   Geranyl diphosphate + Isopentenyl diphosphate -> Farnesyl diphosphate + Diphosphate  (cytosol)
   Genes: WP_032115112.1

15. Heme O synthase (HEMEOS), EC 2.5.1.-
   Farnesyl diphosphate + H2O + Protoheme -> Heme O + Diphosphate  (cytosol)
   Genes: WP_032115117.1

16. Octaprenyl pyrophosphate synthase (OCTDPS), EC 2.5.1.90
   Farnesyl diphosphate + 5 Isopentenyl diphosphate -> All-trans-Octaprenyl diphosphate + 5 Diphosphate  (cytosol)
   Genes: WP_032114379.1

17. 1,4-dihydroxy-2-naphthoate octaprenyltransferase (DHNAOT4), EC 2.5.1.74
   1,4-Dihydroxy-2-naphthoate + H+ + All-trans-Octaprenyl diphosphate -> 2-Demethylmenaquinol 8 + CO2 + Diphosphate  (cytosol)
   Genes: WP_032116030.1

18. S-adenosylmethione:2-demthylmenaquinole methyltransferase (menaquinone 8) (AMMQLT8), EC 2.1.1.163
   2-Demethylmenaquinol 8 + S-Adenosyl-L-methionine -> S-Adenosyl-L-homocysteine + H+ + Menaquinol 8  (cytosol)
   Genes: WP_032116178.1

19. Hydroxybenzoate octaprenyltransferase (HBZOPT), EC 2.5.1.39
   4-Hydroxybenzoate + All-trans-Octaprenyl diphosphate -> 3-Octaprenyl-4-hydroxybenzoate + Diphosphate  (cytosol)
   Genes: WP_032116449.1

20. Octaprenyl-hydroxybenzoate decarboxylase (OPHBDC), EC 4.1.1.98
   3-Octaprenyl-4-hydroxybenzoate + H+ -> 2-Octaprenylphenol + CO2  (cytosol)
   Genes: WP_032114691.1 or WP_032116185.1 or (WP_032114691.1 and WP_032116185.1)

21. 2-Octaprenylphenol hydroxylase (OPHHX)
   2-Octaprenylphenol + 0.5 O2 -> 2-Octaprenyl-6-hydroxyphenol  (cytosol)
   Genes: WP_032116180.1

22. Undecaprenyl diphosphate synthase (UDCPDPS), EC 2.5.1, 2.5.1.31, 2.5.1.
   Farnesyl diphosphate + 8 Isopentenyl diphosphate -> 8 Diphosphate + Undecaprenyl diphosphate  (cytosol)
   Genes: WP_032115726.1

23. Isopentenyl-diphosphate D-isomerase (IPDDI), EC 5.3.3.2
   Isopentenyl diphosphate <-> Dimethylallyl diphosphate  (cytosol)
   Genes: WP_032114689.1

24. 1-hydroxy-2-methyl-2-(E)-butenyl 4-diphosphate reductase (ipdp) (IPDPS), EC 1.17.1.2
   H+ + 1-hydroxy-2-methyl-2-(E)-butenyl 4-diphosphate + NADH -> H2O + Isopentenyl diphosphate + NAD+  (cytosol)
   Genes: WP_032115090.1 or WP_032116362.1

25. 2C-methyl-D-erythritol 2,4 cyclodiphosphate dehydratase (MECDPDH5)
   2-C-methyl-D-erythritol 2,4-cyclodiphosphate + 2 Flavodoxin reduced + H+ -> 2 Flavodoxin semi oxidized + 1-hydroxy-2-methyl-2-(E)-butenyl 4-diphosphate + H2O  (cytosol)
   Genes: (WP_032114741.1 and WP_032115281.1) or (WP_032114741.1 and WP_032116242.1)

26. Pyridoxine 5'-phosphate synthase (PDX5PS)
   1-deoxy-D-xylulose 5-phosphate + NAD+ + O-Phospho-4-hydroxy-L-threonine -> CO2 + H+ + 2 H2O + NADH + Pyridoxine 5'-phosphate + Phosphate  (cytosol)
   Genes: WP_032114537.1 and WP_032114765.1

27. Pyridoxine 5'-phosphate oxidase (PDX5POi), EC 1.4.3.5
   O2 + Pyridoxine 5'-phosphate -> Hydrogen peroxide + Pyridoxal 5'-phosphate  (cytosol)
   Genes: WP_032114938.1

28. D-alanine transaminase (ALATA_D2)
   D-Alanine + Pyridoxal 5'-phosphate -> Pyridoxamine 5'-phosphate + Pyruvate  (cytosol)
   Genes: WP_032114756.1

29. Pyridoxamine 5'-phosphate oxidase (PYAM5PO), EC 1.4.3.5
   H2O + O2 + Pyridoxamine 5'-phosphate -> Hydrogen peroxide + Ammonium + Pyridoxal 5'-phosphate  (cytosol)
   Genes: WP_032114938.1

30. Alanine transaminase (ALATA_L2)
   L-Alanine + Pyridoxal 5'-phosphate -> Pyridoxamine 5'-phosphate + Pyruvate  (cytosol)
   Genes: WP_032114756.1

31. Pyridoxal 5-phosphate phosphatase (PYDXPP), EC 3.1.3.74
   H2O + Pyridoxal 5'-phosphate -> Phosphate + Pyridoxal  (cytosol)
   Genes: WP_032114350.1 or WP_032115336.1

32. Pyridoxal kinase (PYDXK), EC 2.7.1.35
   ATP + Pyridoxal -> ADP + H+ + Pyridoxal 5'-phosphate  (cytosol)
   Genes: WP_032114940.1

33. Pyridoxine 5-phosphate phosphatase (PDXPP), EC 3.1.3.74
   H2O + Pyridoxine 5'-phosphate -> Phosphate + Pyridoxine  (cytosol)
   Genes: WP_032115336.1

34. Pyridoxine kinase (PYDXNK), EC 2.7.1.35
   ATP + Pyridoxine -> ADP + H+ + Pyridoxine 5'-phosphate  (cytosol)
   Genes: WP_032114940.1

35. Thiazole phosphate synthesis (THZPSN)
   ATP + L-Cysteine + 1-deoxy-D-xylulose 5-phosphate + L-Tyrosine -> 4-Methyl-5-(2-phosphoethyl)-thiazole + L-Alanine + AMP + CO2 + H+ + H2O + Diphosphate + 4-Hydroxy-benzyl alcohol  (cytosol)
   Genes: WP_032115109.1 or (WP_032114558.1 and WP_032114751.1 and WP_032115114.1 and WP_032116424.1 and WP_032116425.1 and WP_032116426.1) or (WP_032114751.1 and WP_032115114.1 and WP_032116424.1 and WP_032116425.1 and WP_032116426.1 and WP_032116427.1)

36. Thiamine-phosphate diphosphorylase (TMPPP), EC 2.5.1.3
   2-Methyl-4-amino-5-hydroxymethylpyrimidine diphosphate + 4-Methyl-5-(2-phosphoethyl)-thiazole + H+ -> Diphosphate + Thiamin monophosphate  (cytosol)
   Genes: WP_032116428.1

37. Thiamine-phosphate kinase (TMPK), EC 2.7.4.16
   ATP + Thiamin monophosphate -> ADP + Thiamine diphosphate  (cytosol)
   Genes: WP_032115109.1 or WP_032115114.1

38. 2-oxoglutarate decarboxylase (OXGDC2), EC 4.1.1.71
   2-Oxoglutarate + H+ + Thiamine diphosphate -> CO2 + Succinate semialdehyde-thiamin diphosphate anion  (cytosol)
   Genes: WP_032114667.1

39. 2-succinyl-6-hydroxy-2,4-cyclohexadiene 1-carboxylate synthase (SHCHCS2)
   Isochorismate + Succinate semialdehyde-thiamin diphosphate anion -> 2-Succinyl-6-hydroxy-2,4-cyclohexadiene-1-carboxylate + Pyruvate + Thiamine diphosphate  (cytosol)
   Genes: WP_032114667.1

40. O-succinylbenzoate-CoA synthase (SUCBZS), EC 4.2.1.113
   2-Succinyl-6-hydroxy-2,4-cyclohexadiene-1-carboxylate -> H2O + O-Succinylbenzoate  (cytosol)
   Genes: WP_032114664.1

41. O-succinylbenzoate-CoA ligase (SUCBZL), EC 6.2.1.26
   ATP + CoA + O-Succinylbenzoate -> AMP + Diphosphate + O-Succinylbenzoyl-CoA  (cytosol)
   Genes: WP_032114663.1

42. 1,4-dihydroxy-2-napthoyl-CoA synthase (DHNCOAS)
   H+ + O-Succinylbenzoyl-CoA -> 1,4-dihydroxy-2-napthoyl-CoA + H2O  (cytosol)
   Genes: WP_032114665.1

43. 1,4-dihydroxy-2-napthoyl-CoA thioesterase (DHNCOAT)
   1,4-dihydroxy-2-napthoyl-CoA + H2O -> CoA + 1,4-Dihydroxy-2-naphthoate + H+  (cytosol)
   Genes: WP_032116271.1

44. Naphthoate synthase (NPHS), EC 4.1.3.36
   O-Succinylbenzoyl-CoA -> CoA + 1,4-Dihydroxy-2-naphthoate  (cytosol)
   Genes: WP_032114665.1

45. Thiamin pyrophosphatase (TDP), EC 3.6.1.15
   H2O + Thiamine diphosphate -> H+ + Phosphate + Thiamin monophosphate  (cytosol)
   Genes: WP_032116464.1

46. Thiazole phosphate synthesis (THZPSN3)
   ATP + Dehydroglycine + 1-deoxy-D-xylulose 5-phosphate + H+ + IscS with bound sulfur + NADPH -> 4-Methyl-5-(2-phosphoethyl)-thiazole + AMP + CO2 + 2 H2O + IscS sulfur acceptor protein + NADP+ + Diphosphate  (cytosol)
   Genes: (WP_032114558.1 and WP_032114751.1 and WP_032115114.1 and WP_032116424.1 and WP_032116426.1) or (WP_032114751.1 and WP_032115114.1 and WP_032116424.1 and WP_032116426.1 and WP_032116427.1)

47. ISC Cysteine desulfuration (ICYSDS)
   L-Cysteine + IscS sulfur acceptor protein -> L-Alanine + IscS with bound sulfur  (cytosol)
   Genes: WP_032114751.1

48. ISC [2Fe-2S] regeneration (I2FE2SR)
   [2Fe-1S] desulfurated iron-sulfur cluster + IscS with bound sulfur + IscU scaffold protein -> 4 H+ + IscS sulfur acceptor protein + IscU with bound [2Fe-2S] cluster  (cytosol)
   Genes: WP_032114750.1 and WP_032114751.1

49. ISC [2Fe-2S] Synthesis II (I2FE2SS2)
   FADH2 + 2 Fe2+ + 2 IscS with bound sulfur + IscU with bound [2Fe-2S] cluster -> FAD + 6 H+ + 2 IscS sulfur acceptor protein + IscU with two bound [2Fe-2S] clusters  (cytosol)
   Genes: WP_032114339.1 and WP_032114750.1 and WP_032114751.1

50. ISC [4Fe-4S] Reduction (I4FE4SR)
   FADH2 + 2 H+ + IscU with two bound [2Fe-2S] clusters -> FAD + IscU with bound [4Fe-4S] cluster  (cytosol)
   Genes: WP_032114750.1

51. ISC [4Fe-4S] Transfer (I4FE4ST)
   4 H+ + IscU with bound [4Fe-4S] cluster -> [4Fe-4S] iron-sulfur cluster + IscU scaffold protein  (cytosol)
   Genes: WP_032114749.1 and WP_032114750.1

52. Lipoate synthase (LIPOS)
   [4Fe-4S] iron-sulfur cluster + 2 S-Adenosyl-L-methionine + H+ + NAD+ + Octanoate (protein bound) -> [2Fe-2S] iron-sulfur cluster + 2 5'-Deoxyadenosine + 2 Fe2+ + Lipoate (protein bound) + 2 L-Methionine + NADH  (cytosol)
   Genes: WP_032116218.1

53. Biotin synthase (BTS5)
   [2Fe-2S] iron-sulfur cluster + S-Adenosyl-L-methionine + Dethiobiotin -> [2Fe-1S] desulfurated iron-sulfur cluster + Biotin + 5'-Deoxyadenosine + H+ + L-Methionine  (cytosol)
   Genes: WP_032115341.1

54. SUF [2Fe-2S] regeneration (S2FE2SR)
   [2Fe-1S] desulfurated iron-sulfur cluster + ATP + H2O + SufBCD scaffold complex + SufSE with bound sulfur -> ADP + 5 H+ + Phosphate + SufBCD with bound [2Fe-2S] cluster + SufSE sulfur acceptor complex  (cytosol)
   Genes: (WP_032114924.1 and WP_032114925.1 and WP_032114926.1 and WP_032114927.1 and WP_032115044.1) or (WP_032114924.1 and WP_032114925.1 and WP_032114927.1 and WP_032115044.1 and WP_081932859.1)

55. SUF [2Fe-2S] Synthesis II (S2FE2SS2)
   ATP + FADH2 + 2 Fe2+ + H2O + SufBCD with bound [2Fe-2S] cluster + 2 SufSE with bound sulfur -> ADP + FAD + 7 H+ + Phosphate + SufBCD with two bound [2Fe-2S] clusters + 2 SufSE sulfur acceptor complex  (cytosol)
   Genes: (WP_032114339.1 and WP_032114924.1 and WP_032114925.1 and WP_032114926.1 and WP_032114927.1 and WP_032115044.1) or (WP_032114339.1 and WP_032114924.1 and WP_032114925.1 and WP_032114927.1 and WP_032115044.1 and WP_081932859.1)

56. SUF [4Fe-4S] Reduction (S4FE4SR)
   FADH2 + 2 H+ + SufBCD with two bound [2Fe-2S] clusters -> FAD + SufBCD with bound [4Fe-4S] cluster  (cytosol)
   Genes: WP_032114924.1 and WP_032114925.1 and WP_032115044.1

57. SUF [4Fe-4S] Transfer (S4FE4ST)
   4 H+ + SufBCD with bound [4Fe-4S] cluster -> [4Fe-4S] iron-sulfur cluster + SufBCD scaffold complex  (cytosol)
   Genes: WP_032114923.1 and WP_032114924.1 and WP_032114925.1 and WP_032115044.1

58. SUF Cysteine desulfuration (SCYSDS)
   L-Cysteine + SufSE sulfur acceptor complex -> L-Alanine + SufSE with bound sulfur  (cytosol)
   Genes: (WP_032114926.1 and WP_032114927.1) or (WP_032114927.1 and WP_081932859.1)

59. SUF [2Fe-2S] Transfer (S2FE2ST)
   4 H+ + SufBCD with bound [2Fe-2S] cluster -> [2Fe-2S] iron-sulfur cluster + SufBCD scaffold complex  (cytosol)
   Genes: WP_032114923.1 and WP_032114924.1 and WP_032114925.1 and WP_032115044.1

60. Biotin synthase (BTS3r), EC 2.8.1.6
   Dethiobiotin + 2 Sulfur <-> Biotin + Hydrogen sulfide  (cytosol)

61. 5'-deoxyadenosine nuclosidase (5DOAN)
   5'-Deoxyadenosine + H2O -> 5'-deoxyribose + Adenine  (cytosol)
   Genes: WP_032116630.1

62. Ferrochelatase (FCLT), EC 4.99.1.1
   Fe2+ + Protoporphyrin -> 2 H+ + Protoheme  (cytosol)
   Genes: WP_032115147.1

63. ISC [2Fe-2S] Transfer (I2FE2ST)
   4 H+ + IscU with bound [2Fe-2S] cluster -> [2Fe-2S] iron-sulfur cluster + IscU scaffold protein  (cytosol)
   Genes: WP_032114749.1 and WP_032114750.1

64. MoaD sulfuration (nadh, assumed) (MOADSUx)
   IscS with bound sulfur + MoaD Protein with bound AMP + NADH -> AMP + IscS sulfur acceptor protein + MoaD Protein with thiocarboxylate + NAD+  (cytosol)
   Genes: WP_032114751.1 and WP_032115348.1

65. Molybdopterin synthase (MPTS)
   Cyclic pyranopterin monophosphate + Cu2+ + 2 MoaD Protein with thiocarboxylate -> 5 H+ + 2 MoaD Protein with carboxylate + Molybdopterin  (cytosol)
   Genes: WP_032115348.1 and WP_032115349.1

66. Molybdopterin synthase sulfurylase (MPTSS)
   ATP + H+ + MoaD Protein with carboxylate -> MoaD Protein with bound AMP + Diphosphate  (cytosol)
   Genes: WP_032115363.1

67. Molybdopterin adenylyltransferase (MPTAT), EC 2.7.7.75
   ATP + H+ + Molybdopterin -> Adenylated molybdopterin + Diphosphate  (cytosol)
   Genes: WP_032115080.1

68. Bis-molybdenum cofactor synthase (BMOCOS)
   Molybdenum cofactor + Adenylated molybdopterin -> AMP + Bis-molybdenum cofactor + Cu2+  (cytosol)
   Genes: WP_032115364.1

69. Bis-molybdopterin guanine dinucleotide synthase (single GDP) (BMOGDS1)
   Bis-molybdenum cofactor + GTP + H+ -> Bis-molybdopterin mono-guanine dinucleotide + Diphosphate  (cytosol)
   Genes: WP_032116076.1 or (WP_032116075.1 and WP_032116076.1)

70. Bis-molybdopterin guanine dinucleotide synthase (BMOGDS2)
   Bis-molybdopterin mono-guanine dinucleotide + GTP + H+ -> Bis-molybdopterin guanine dinucleotide + Diphosphate  (cytosol)
   Genes: WP_032116076.1 or (WP_032116075.1 and WP_032116076.1)

71. Molybdenum cofactor synthase (MOCOS)
   2 H+ + Molybdate + Adenylated molybdopterin -> AMP + Cu2+ + H2O + Molybdenum cofactor  (cytosol)
   Genes: WP_032115364.1

72. Gamma-glutamylcysteine synthetase (GLUCYS), EC 6.3.2.2
   ATP + L-Cysteine + L-Glutamate -> ADP + Gamma-L-Glutamyl-L-cysteine + H+ + Phosphate  (cytosol)
   Genes: WP_032115488.1

73. Glutathione synthetase (GTHS), EC 6.3.2.3
   ATP + Gamma-L-Glutamyl-L-cysteine + Glycine -> ADP + Reduced glutathione + H+ + Phosphate  (cytosol)
   Genes: WP_032115518.1

74. Glutathione oxidoreductase (GTHOr), EC 1.8.1.7
   Oxidized glutathione + H+ + NADPH <-> 2 Reduced glutathione + NADP+  (cytosol)
   Genes: WP_032116074.1

75. Glutamyl-tRNA synthetase (GLUTRS), EC 6.1.1.24
   ATP + L-Glutamate + TRNA (Glu) -> AMP + L-Glutamyl-tRNA(Glu) + Diphosphate  (cytosol)
   Genes: WP_032114723.1 or WP_052045007.1

76. Glutamyl-tRNA reductase (GLUTRR), EC 1.2.1.70
   L-Glutamyl-tRNA(Glu) + H+ + NADPH -> L-Glutamate 1-semialdehyde + NADP+ + TRNA (Glu)  (cytosol)
   Genes: WP_032115927.1

77. Glutamate-1-semialdehyde aminotransferase (G1SAT), EC 5.4.3.8
   L-Glutamate 1-semialdehyde <-> 5-Amino-4-oxopentanoate  (cytosol)
   Genes: WP_032116629.1

78. Porphobilinogen synthase (PPBNGS), EC 4.2.1.24
   2 5-Amino-4-oxopentanoate -> H+ + 2 H2O + Porphobilinogen  (cytosol)
   Genes: WP_032115443.1

79. Hydroxymethylbilane synthase (HMBS), EC 4.3.1.8
   H2O + 4 Porphobilinogen -> Hydroxymethylbilane + 4 Ammonium  (cytosol)
   Genes: WP_032114338.1

80. Uroporphyrinogen-III synthase (UPP3S), EC 4.2.1.75
   Hydroxymethylbilane -> H2O + Uroporphyrinogen III  (cytosol)
   Genes: WP_032114337.1

81. Uroporphyrinogen decarboxylase (uroporphyrinogen III) (UPPDC1), EC 4.1.1.37
   4 H+ + Uroporphyrinogen III -> 4 CO2 + Coproporphyrinogen III  (cytosol)
   Genes: WP_032116431.1

82. Coproporphyrinogen oxidase (O2 required) (CPPPGO), EC 1.3.3.3
   Coproporphyrinogen III + 2 H+ + O2 -> 2 CO2 + 2 H2O + Protoporphyrinogen IX  (cytosol)
   Genes: WP_032114736.1 or WP_032116005.1

83. Protoporphyrinogen oxidase (aerobic) (PPPGO), EC 1.3.3.4
   1.5 O2 + Protoporphyrinogen IX -> 3 H2O + Protoporphyrin  (cytosol)
   Genes: WP_032115925.1 or WP_032116191.1

84. Protoporphyrinogen oxidase (anaerobic) (PPPGO3), EC 1.3.3.4
   3 Fumarate + Protoporphyrinogen IX -> Protoporphyrin + 3 Succinate  (cytosol)
   Genes: WP_032116191.1

85. Oxygen Independent coproporphyrinogen-III oxidase (CPPPGO2), EC 1.3.99.22
   2 S-Adenosyl-L-methionine + Coproporphyrinogen III -> 2 CO2 + 2 5'-Deoxyadenosine + 2 L-Methionine + Protoporphyrinogen IX  (cytosol)
   Genes: WP_032115525.1 or WP_032115834.1

86. O-Phospho-4-hydroxy-L-threonine:2-oxoglutarate aminotransferase (OHPBAT), EC 2.6.1.52
   L-Glutamate + 2-Oxo-3-hydroxy-4-phosphobutanoate <-> 2-Oxoglutarate + O-Phospho-4-hydroxy-L-threonine  (cytosol)
   Genes: WP_032116327.1

87. 2-succinyl-5-enolpyruvyl-6-hydroxy-3-cyclohexene-1-carboxylate synthase (SEPHCHCS), EC 2.2.1.9
   2-Oxoglutarate + H+ + Isochorismate -> 2-succinyl-5-enolpyruvyl-6-hydroxy-3-cyclohexene-1-carboxylate + CO2  (cytosol)
   Genes: WP_032114667.1

88. 2-succinyl-6-hydroxy-2,4-cyclohexadiene 1-carboxylate synthase (SHCHCS3), EC 4.2.99.20
   2-succinyl-5-enolpyruvyl-6-hydroxy-3-cyclohexene-1-carboxylate -> 2-Succinyl-6-hydroxy-2,4-cyclohexadiene-1-carboxylate + Pyruvate  (cytosol)
   Genes: WP_032114666.1

89. 4-Hydroxy-L-threonine synthase (4HTHRS), EC 4.2.3.1
   H2O + O-Phospho-4-hydroxy-L-threonine -> 4-Hydroxy-L-threonine + Phosphate  (cytosol)
   Genes: WP_032115077.1

90. 4-Hydroxy-L-threonine kinase (4HTHRK), EC 2.7.1
   4-Hydroxy-L-threonine + ATP -> ADP + H+ + O-Phospho-4-hydroxy-L-threonine  (cytosol)
   Genes: WP_032115076.1

91. S-adenosylmethione:2-demethylmenaquinone methyltransferase (AMMQT8_2)
   2-Demethylmenaquinone 8 + S-Adenosyl-L-methionine -> S-Adenosyl-L-homocysteine + H+ + Menaquinone 8  (cytosol)
   Genes: WP_032116029.1 or WP_032116178.1

92. L-aspartate oxidase (ASPO4)
   L-Aspartate + Menaquinone 8 -> H+ + Iminoaspartate + Menaquinol 8  (cytosol)
   Genes: WP_032114773.1

93. Quinolinate synthase (QULNS), EC 2.5.1.72
   Dihydroxyacetone phosphate + Iminoaspartate -> 2 H2O + Phosphate + Quinolinate  (cytosol)
   Genes: WP_032116278.1

94. Nicotinate-nucleotide diphosphorylase (carboxylating) (NNDPR), EC 2.4.2.19
   2 H+ + 5-Phospho-alpha-D-ribose 1-diphosphate + Quinolinate -> CO2 + Nicotinate D-ribonucleotide + Diphosphate  (cytosol)
   Genes: WP_032115253.1

95. 4-amino-2-methyl-5-phosphomethylpyrimidine synthetase (AMPMS)
   5-amino-1-(5-phospho-D-ribosyl)imidazole + H2O -> 4-Amino-2-methyl-5-phosphomethylpyrimidine + 2 Formate + 4 H+  (cytosol)
   Genes: WP_032116429.1

96. Phosphomethylpyrimidine kinase (PMPK), EC 2.7.4.7
   4-Amino-2-methyl-5-phosphomethylpyrimidine + ATP -> 2-Methyl-4-amino-5-hydroxymethylpyrimidine diphosphate + ADP  (cytosol)
   Genes: WP_032115982.1

97. 2-Methyl-4-amino-5-hydroxymethylpyrimidine diphosphatase (2MAHMP)
   2-Methyl-4-amino-5-hydroxymethylpyrimidine diphosphate + H2O -> 4-Amino-2-methyl-5-phosphomethylpyrimidine + H+ + Phosphate  (cytosol)
   Genes: WP_032116464.1

98. 4-amino-2-methyl-5-phosphomethylpyrimidine synthetase (AMPMS2)
   5-amino-1-(5-phospho-D-ribosyl)imidazole + H2O + NAD+ -> 4-Amino-2-methyl-5-phosphomethylpyrimidine + 2 Formate + 3 H+ + NADH  (cytosol)
   Genes: WP_032116429.1

99. L-aspartate oxidase (ASPO3)
   L-Aspartate + Ubiquinone-8 -> H+ + Iminoaspartate + Ubiquinol-8  (cytosol)
   Genes: WP_032114773.1

100. L-aspartate oxidase (ASPO5), EC 1.5.99
   L-Aspartate + Fumarate -> H+ + Iminoaspartate + Succinate  (cytosol)
   Genes: WP_032114773.1

101. L-aspartate oxidase (ASPO6), EC 1.4.3.16
   L-Aspartate + O2 -> H+ + Hydrogen peroxide + Iminoaspartate  (cytosol)
   Genes: WP_032114773.1

102. Biotin synthase (ala-L producing) (BTS2)
   L-Cysteine + Dethiobiotin -> L-Alanine + Biotin + 2 H+  (cytosol)
   Genes: WP_032115341.1

103. Biotin synthase (BTS4), EC 2.8.1.6
   S-Adenosyl-L-methionine + Dethiobiotin + Sulfur -> Biotin + 5'-Deoxyadenosine + H+ + L-Methionine  (cytosol)
   Genes: WP_032115341.1

104. Chorismate pyruvate lyase (CHRPL), EC 4.1.3.40
   Chorismate -> 4-Hydroxybenzoate + Pyruvate  (cytosol)
   Genes: WP_032116478.1

105. Cyclic pyranopterin monophosphate synthase (CPMPS), EC 4.1.99.18
   GTP + H2O -> Cyclic pyranopterin monophosphate + Diphosphate  (cytosol)
   Genes: WP_032115346.1 and WP_032115347.1

106. 3,4-Dihydroxy-2-butanone-4-phosphate synthase (DB4PS), EC 4.1.99.12
   D-Ribulose 5-phosphate -> 3,4-dihydroxy-2-butanone 4-phosphate + Formate + H+  (cytosol)
   Genes: WP_032114523.1

107. Riboflavin synthase (RBFSa), EC 2.5.1.78
   4-(1-D-Ribitylamino)-5-aminouracil + 3,4-dihydroxy-2-butanone 4-phosphate -> 6,7-Dimethyl-8-(1-D-ribityl)lumazine + 2 H2O + Phosphate  (cytosol)
   Genes: WP_032115915.1

108. Riboflavin synthase (RBFSb), EC 2.5.1.9
   2 6,7-Dimethyl-8-(1-D-ribityl)lumazine -> 4-(1-D-Ribitylamino)-5-aminouracil + Riboflavin  (cytosol)
   Genes: WP_032115107.1

109. Flavin reductase (FLVR), EC 1.5.1.41
   H+ + NADPH + Riboflavin -> NADP+ + Reduced riboflavin  (cytosol)
   Genes: WP_032116186.1

110. Flavin reductase (NAD) (FLVRx), EC 1.5.1.41
   H+ + NADH + Riboflavin -> NAD+ + Reduced riboflavin  (cytosol)
   Genes: WP_032116186.1

111. Riboflavin kinase (RBFK), EC 2.7.1.26
   ATP + Riboflavin -> ADP + FMN + H+  (cytosol)
   Genes: WP_032115086.1 or WP_032115414.1

112. FMN adenylyltransferase (FMNAT), EC 2.7.7.2
   ATP + FMN + H+ -> FAD + Diphosphate  (cytosol)
   Genes: WP_032115086.1

113. FMN reductase (FMNRx), EC 1.5.1.42
   FMN + H+ + NADH -> Reduced FMN + NAD+  (cytosol)
   Genes: WP_032114721.1 or WP_032116186.1

114. FMN reductase (FMNRx2), EC 1.5.1.39
   FMN + H+ + NADPH -> Reduced FMN + NADP+  (cytosol)
   Genes: WP_032114721.1 or WP_032116186.1

115. 2,3-dihydroxybenzoylserine hydrolase (DHBSH)
   2,3-dihydroxybenzoylserine + H2O -> 2,3-Dihydroxybenzoate + L-Serine  (cytosol)

116. 2,3-dihydroxybenzoate adenylate synthase (DHBS), EC 2.7.7.58
   2,3-Dihydroxybenzoate + ATP + H+ -> (2,3-Dihydroxybenzoyl)adenylate + Diphosphate  (cytosol)

117. Enterochelin synthase (ENTCS_1)
   3 (2,3-Dihydroxybenzoyl)adenylate + 3 L-seryl-AMP -> 6 AMP + Enterochelin + 6 H+  (cytosol)
   Genes: WP_032115776.1

118. (L-seryl)adenylate synthase (SERASr)
   ATP + H+ + L-Serine <-> Diphosphate + L-seryl-AMP  (cytosol)
   Genes: WP_032115772.1

119. Erythrose 4-phosphate dehydrogenase (E4PD), EC 1.2.1.72
   D-Erythrose 4-phosphate + H2O + NAD+ <-> 4-Phospho-D-erythronate + 2 H+ + NADH  (cytosol)
   Genes: WP_032114966.1 or WP_032116643.1

120. Erythronate 4-phosphate (4per) dehydrogenase (PERD), EC 1.1.1.290
   4-Phospho-D-erythronate + NAD+ <-> H+ + NADH + 2-Oxo-3-hydroxy-4-phosphobutanoate  (cytosol)
   Genes: WP_032114699.1

121. FAD reductase (FADRx), EC 1.5.1.45
   FAD + H+ + NADH -> FADH2 + NAD+  (cytosol)
   Genes: WP_032116186.1

122. Fe(III) reduction (FE3Ri)
   FADH2 + 2 Fe3+ -> FAD + 2 Fe2+ + 2 H+  (cytosol)
   Genes: WP_032116186.1

123. GDP diphosphokinase (GDPDPK), EC 2.7.6.5
   ATP + GDP -> AMP + H+ + Guanosine 3',5'-bis(diphosphate)  (cytosol)
   Genes: WP_032116049.1 or WP_032116633.1

124. Guanosine-3',5'-bis(diphosphate) 3'-diphosphatase (PPGPPDP), EC 3.1.7.2
   H2O + Guanosine 3',5'-bis(diphosphate) -> GDP + Diphosphate  (cytosol)
   Genes: WP_032116049.1

125. GTP cyclohydrolase I (GTPCI), EC 3.5.4.16
   GTP + H2O -> 2-Amino-4-hydroxy-6-(erythro-1,2,3-trihydroxypropyl)dihydropteridine triphosphate + Formate + H+  (cytosol)
   Genes: WP_032115368.1

126. Dihydroneopterin triphosphate pyrophosphatase (DNTPPA), EC 3.6.1.67
   2-Amino-4-hydroxy-6-(erythro-1,2,3-trihydroxypropyl)dihydropteridine triphosphate + H2O -> Dihydroneopterin monophosphate + H+ + Diphosphate  (cytosol)
   Genes: WP_032114348.1 or WP_032114544.1 or WP_032115247.1 or WP_032115905.1

127. Dihydroneopterin monophosphate dephosphorylase (DNMPPA), EC 3.6.1.-
   Dihydroneopterin monophosphate + H2O -> Dihydroneopterin + Phosphate  (cytosol)
   Genes: WP_032114348.1 or WP_032114544.1

128. Dihydroneopterin aldolase reversible (DHNPA2r), EC 4.1.2.25
   Dihydroneopterin <-> 6-hydroxymethyl dihydropterin + Glycolaldehyde  (cytosol)
   Genes: WP_032114516.1

129. 6-hydroxymethyl-dihydropterin pyrophosphokinase (HPPK2), EC 2.7.6.3
   6-hydroxymethyl dihydropterin + ATP -> 6-hydroxymethyl-dihydropterin pyrophosphate + AMP + H+  (cytosol)
   Genes: WP_032116624.1

130. GTP cyclohydrolase II (25drapp) (GTPCII2), EC 3.5.4.25
   GTP + 3 H2O -> 2,5-Diamino-6-(ribosylamino)-4-(3H)-pyrimidinone 5'-phosphate + Formate + 2 H+ + Diphosphate  (cytosol)
   Genes: WP_032115007.1

131. Diaminohydroxyphosphoribosylaminopryrimidine deaminase (25drapp) (DHPPDA2), EC 3.5.4.26
   2,5-Diamino-6-(ribosylamino)-4-(3H)-pyrimidinone 5'-phosphate + H+ + H2O -> 5-Amino-6-(5'-phosphoribosylamino)uracil + Ammonium  (cytosol)
   Genes: WP_032115106.1

132. 5-amino-6-(5-phosphoribosylamino)uracil reductase (APRAUR), EC 1.1.1.193
   5-Amino-6-(5'-phosphoribosylamino)uracil + H+ + NADPH -> 5-Amino-6-(5'-phosphoribitylamino)uracil + NADP+  (cytosol)
   Genes: WP_032115106.1

133. Pyrimidine phosphatase (PMDPHT), EC 3.1.3.-
   5-Amino-6-(5'-phosphoribitylamino)uracil + H2O -> 4-(1-D-Ribitylamino)-5-aminouracil + Phosphate  (cytosol)

134. GTP diphosphokinase (GTPDPK), EC 2.7.6.5
   ATP + GTP -> AMP + Guanosine 3'-diphosphate 5'-triphosphate + H+  (cytosol)
   Genes: WP_032116633.1

135. Guanosine 3'-diphosphate 5'-triphosphate 3'-diphosphatase (GDPTPDP), EC 3.1.7.2
   Guanosine 3'-diphosphate 5'-triphosphate + H2O -> GTP + Diphosphate  (cytosol)
   Genes: WP_032116049.1

136. Guanosine-5'-triphosphate,3'-diphosphate diphosphatase (GTPDPDP), EC 3.6.1.40
   Guanosine 3'-diphosphate 5'-triphosphate + H2O -> H+ + Phosphate + Guanosine 3',5'-bis(diphosphate)  (cytosol)
   Genes: WP_032114320.1 or WP_032114885.1

137. Hydroxymethylpyrimidine kinase (ATP) (HMPK1), EC 2.7.1.49
   4-Amino-5-hydroxymethyl-2-methylpyrimidine + ATP -> 4-Amino-2-methyl-5-phosphomethylpyrimidine + ADP + H+  (cytosol)
   Genes: WP_032114728.1 or WP_032114940.1 or WP_032115982.1

138. Isochorismate synthase (ICHORS), EC 5.4.4.2
   Chorismate <-> Isochorismate  (cytosol)
   Genes: WP_032114810.1

139. Lipoate-ATP adenylate transferase (LIPATPT), EC 2.7.7.63
   ATP + Lipoate -> Lipoyl-AMP + Diphosphate  (cytosol)
   Genes: WP_032115958.1

140. Lipoyl-adenylate protein ligase (LIPAMPL)
   Lipoyl-AMP -> AMP + Lipoate (protein bound)  (cytosol)
   Genes: WP_032115958.1

141. Lipoyl(octanoyl) transferase (LIPOCT)
   H+ + Octanoyl-ACP (n-C8:0ACP) -> Acyl carrier protein + Octanoate (protein bound)  (cytosol)
   Genes: WP_032116292.1

142. NAD diphosphatase (NADDP), EC 3.6.1.9
   H2O + NAD+ -> AMP + 2 H+ + NMN  (cytosol)
   Genes: WP_032114726.1 or WP_032116430.1

143. Nicotinamide-nucleotide adenylyltransferase (NMNAT), EC 2.7.7.18
   ATP + H+ + NMN -> NAD+ + Diphosphate  (cytosol)
   Genes: WP_032116225.1

144. NAD kinase (NADK), EC 2.7.1.23
   ATP + NAD+ -> ADP + H+ + NADP+  (cytosol)
   Genes: WP_032114777.1

145. NAD nucleosidase (NADN), EC 3.5.1.-
   H2O + NAD+ -> ADPribose + H+ + Nicotinamide  (cytosol)

146. Nicotinamidase (NNAM), EC 3.5.1.19
   H2O + Nicotinamide -> Nicotinate + Ammonium  (cytosol)
   Genes: WP_032114969.1

147. Nicotinic acid mononucleotide pyrophosphorylase (NAMNPP), EC 6.3.4.21
   ATP + H2O + Nicotinate + 5-Phospho-alpha-D-ribose 1-diphosphate -> ADP + Nicotinate D-ribonucleotide + Phosphate + Diphosphate  (cytosol)
   Genes: WP_052044954.1

148. NAD synthase (nh3) (NADS1), EC 6.3.1.5
   ATP + Deamino-NAD+ + Ammonium -> AMP + H+ + NAD+ + Diphosphate  (cytosol)
   Genes: WP_032114758.1

149. Nmn hydrolysis (NMNR), EC 3.1.3.5
   H2O + NMN -> Phosphate + N Ribosylnicotinamide C11H15N2O5  (extracellular space)
   Genes: WP_032115468.1

150. Octanoate non-lipoylated apo domain ligase (OCTNLL)
   ATP + H+ + Octanoate (n-C8:0) -> AMP + Octanoate (protein bound) + Diphosphate  (cytosol)
   Genes: WP_032115958.1

151. Pantothenate kinase (PNTK), EC 2.7.1.33
   ATP + (R)-Pantothenate -> D-4'-Phosphopantothenate + ADP + H+  (cytosol)
   Genes: WP_032116415.1

152. Phosphopantothenate-cysteine ligase (PPNCL2), EC 6.3.2.5
   D-4'-Phosphopantothenate + CTP + L-Cysteine -> N-((R)-4-Phosphopantothenoyl)-L-cysteine + CMP + H+ + Diphosphate  (cytosol)
   Genes: WP_032115803.1

153. Phosphopantothenoylcysteine decarboxylase (PPCDC), EC 4.1.1.36
   N-((R)-4-Phosphopantothenoyl)-L-cysteine + H+ -> CO2 + Pantetheine 4'-phosphate  (cytosol)
   Genes: WP_032115803.1

154. Pantetheine-phosphate adenylyltransferase (PTPATi), EC 2.7.7.3
   ATP + H+ + Pantetheine 4'-phosphate -> Dephospho-CoA + Diphosphate  (cytosol)
   Genes: WP_032115794.1

155. Dephospho-CoA kinase (DPCOAK), EC 2.7.1.24
   ATP + Dephospho-CoA -> ADP + CoA + H+  (cytosol)
   Genes: WP_032115249.1

156. Pyridoxamine kinase (PYDAMK), EC 2.7.1.35
   ATP + Pyridoxamine -> ADP + H+ + Pyridoxamine 5'-phosphate  (cytosol)
   Genes: WP_032114940.1

157. Thiamine kinase (TMK), EC 2.7.1.89
   ATP + Thiamin -> ADP + H+ + Thiamin monophosphate  (cytosol)
   Genes: WP_081932863.1

158. Tyrosine lyase (TYRL), EC 4.1.99.19
   S-Adenosyl-L-methionine + NADPH + L-Tyrosine -> P-Cresol + 5'-Deoxyadenosine + Dehydroglycine + H+ + L-Methionine + NADP+  (cytosol)
   Genes: WP_032116425.1